ML_bin_9_pep (JianfengLiu1/Biohydrogen_GEMs_iMeta): Butanoate metabolism
Organism: an organism or community that the file does not name
8 reactions and 5 genes.
The model file names no subsystems; reactions are grouped by the subsystem or pathway that their identifiers have in BiGG, VMH, KEGG or MetaCyc, so a group may be only a fragment of its pathway.

1. AAAN
   Acetaldehyde + Acetyl-CoA + H+ + NADH ⇌ S-acetoin + CoA + NAD+  (cytosol)
   Genes: ML_bin_9_GM000597 and ML_bin_9_GM000598

2. Butyrate kinase (BUTKr), EC 2.7.2.7
   ATP + Butyrate (n-C4:0) ⇌ ADP + Butanoyl phosphate  (cytosol)
   Genes: ML_bin_9_GM001204

3. Phosphate butyryltransferase (PBUTT), EC 2.3.1.19
   Butanoyl-CoA + Phosphate ⇌ Butanoyl phosphate + CoA  (cytosol)

4. HCO3 equilibration reaction (HCO3E), EC 4.2.1.1
   CO2 + H2O ⇌ H+ + Bicarbonate  (cytosol)
   Genes: none (spontaneous)

5. Acetoin dehydrogenase (ACTD), EC 1.1.1.303
   R Acetoin + NAD+ → Diacetyl + H+ + NADH  (cytosol)
   Genes: ML_bin_9_GM001346

6. ACTD_1
   Diacetyl + NADH + H+ → R Acetoin + NAD+  (cytosol)
   Genes: ML_bin_9_GM000042

7. Acetoin dehydrogenase (ACTDa)
   R Acetoin + NADP+ → Diacetyl + H+ + NADPH  (cytosol)
   Genes: ML_bin_9_GM001346

8. SAOR
   Diacetyl + NADH + H+ → S-acetoin + NAD+  (cytosol)
   Genes: ML_bin_9_GM000042